One subsystem of Lactobacillus sp. UMNPBX10 (Tjmoutinho/Lactobacillus), a genome-scale metabolic model of Lactobacillus sp. UMNPBX10: 13 reactions and 2 genes.
The model file names no subsystems; reactions are grouped by the subsystem or pathway that their identifiers have in BiGG, VMH, KEGG or MetaCyc, so a group may be only a fragment of its pathway.

1. (S)-3-Hydroxyhexadecanoyl-CoA:NAD+ oxidoreductase, EC 1.1.1.211, 1.1.1.35
   NAD + (S)-3-Hydroxyhexadecanoyl-CoA ⇌ NADH + H+ + 3-Oxopalmitoyl-CoA  (cytosol)
   Genes: 2042037_._3_._peg_._1804 or 2042037_._3_._peg_._1804

2. myristoyl-CoA:acetylCoA C-myristoyltransferase, EC 2.3.1.155, 2.3.1.16
   Acetyl-CoA + Myristoyl-CoA ⇌ CoA + 3-Oxopalmitoyl-CoA  (cytosol)
   Genes: 2042037_._3_._peg_._564

3. Hexanoyl-CoA:acetyl-CoA C-acyltransferase, EC 2.3.1.16
   Acetyl-CoA + Hexanoyl-CoA ⇌ CoA + 3-Oxooctanoyl-CoA  (cytosol)
   Genes: 2042037_._3_._peg_._564

4. (S)-Hydroxyoctanoyl-CoA:NAD+ oxidoreductase, EC 1.1.1.211, 1.1.1.35
   NAD + (S)-Hydroxyoctanoyl-CoA ⇌ NADH + H+ + 3-Oxooctanoyl-CoA  (cytosol)
   Genes: 2042037_._3_._peg_._1804 or 2042037_._3_._peg_._1804

5. (S)-3-Hydroxytetradecanoyl-CoA:NAD+ oxidoreductase, EC 1.1.1.211, 1.1.1.35
   NAD + (S)-3-Hydroxytetradecanoyl-CoA ⇌ NADH + H+ + 3-Oxotetradecanoyl-CoA  (cytosol)
   Genes: 2042037_._3_._peg_._1804 or 2042037_._3_._peg_._1804

6. Lauroyl-CoA:acetyl-CoA C-acyltransferase, EC 2.3.1.16
   Acetyl-CoA + Lauroyl-CoA ⇌ CoA + 3-Oxotetradecanoyl-CoA  (cytosol)
   Genes: 2042037_._3_._peg_._564

7. (S)-Hydroxydecanoyl-CoA:NAD+ oxidoreductase, EC 1.1.1.211, 1.1.1.35
   NAD + (S)-Hydroxydecanoyl-CoA ⇌ NADH + H+ + 3-Oxodecanoyl-CoA  (cytosol)
   Genes: 2042037_._3_._peg_._1804 or 2042037_._3_._peg_._1804

8. Octanoyl-CoA:acetyl-CoA C-acyltransferase, EC 2.3.1.16
   Acetyl-CoA + Octanoyl-CoA ⇌ CoA + 3-Oxodecanoyl-CoA  (cytosol)
   Genes: 2042037_._3_._peg_._564

9. Decanoyl-CoA:acetyl-CoA C-acyltransferase, EC 2.3.1.16
   Acetyl-CoA + Decanoyl-CoA ⇌ CoA + 3-Oxododecanoyl-CoA  (cytosol)
   Genes: 2042037_._3_._peg_._564

10. (S)-3-Hydroxydodecanoyl-CoA:NAD+ oxidoreductase, EC 1.1.1.211, 1.1.1.35
   NAD + (S)-3-Hydroxydodecanoyl-CoA ⇌ NADH + H+ + 3-Oxododecanoyl-CoA  (cytosol)
   Genes: 2042037_._3_._peg_._1804 or 2042037_._3_._peg_._1804

11. (3S)-3-Hydroxyacyl-CoA:NAD+ oxidoreductase, EC 1.1.1.-, 1.1.1.211, 1.1.1.35
   NAD + (S)-3-Hydroxyacyl-CoA ⇌ NADH + H+ + 3-Oxoacyl-CoA  (cytosol)
   Genes: 2042037_._3_._peg_._1804

12. (S)-Hydroxyhexanoyl-CoA:NAD+ oxidoreductase, EC 1.1.1.211, 1.1.1.35
   NAD + (S)-Hydroxyhexanoyl-CoA ⇌ NADH + H+ + 3-Oxohexanoyl-CoA  (cytosol)
   Genes: 2042037_._3_._peg_._1804 or 2042037_._3_._peg_._1804

13. butanoyl-CoA:acetyl-CoA C-butanoyltransferase, EC 2.3.1.16, 2.3.1.9
   Acetyl-CoA + Butyryl-CoA ⇌ CoA + 3-Oxohexanoyl-CoA  (cytosol)
   Genes: 2042037_._3_._peg_._564 or 2042037_._3_._peg_._564

Subsystem: Fatty acid elongation